Flavonoid, isoflavonoid, and polyphenol metabolism in Streptococcus agalactiae GB00020
Subsystem of AGORA2 Streptococcus agalactiae GB00020, a genome-scale metabolic model of Streptococcus agalactiae GB00020, version 2.01. It holds 16 reactions and 12 genes.

1. S-Adenosyl-L-methionine:zymosterol C-methyltransferase (AMZMT)
   S-Adenosyl-L-methionine + zymosterol ⇌ S-Adenosyl-L-homocysteine + Fecosterol + H+  (cytosol)
   Genes: SAG0305_RS117235 or WP_000158597.1

2. S-Adenosyl-L-methionine: Cycloartenol Methyltransferase (CARTNLMT)
   S-Adenosyl-L-methionine + Cycloartenol ⇌ 24-Methylenecycloartanol + S-Adenosyl-L-homocysteine + H+  (cytosol)
   Genes: WP_000158597.1 or SAG0305_RS117235

3. S-Adenosyl-L-methionine:5,7,4-trihydroxyflavone 4-O-methyltransferase (SMTHFMT)
   S-Adenosyl-L-methionine + Apigenin ⇌ Acacetin + S-Adenosyl-L-homocysteine + H+  (cytosol)
   Genes: SAG0305_RS116760 or WP_000244914.1

4. hydroxycinnamoyl-CoA:anthocyanidin 3,5-diglucoside 5-O-glucoside-6-O-hydroxycinnamoyltransferase (HCCOAHCLT)
   Caffeoyl-CoA + Pelargonidin 3,5-di-beta-D-glucoside ⇌ CoA + H+ + Pelargonidin 3-glucoside 5-caffeoylglucoside  (cytosol)
   Genes: SAG0305_RS115745

5. hydroxycinnamoyl-CoA:anthocyanidin 3,5-diglucoside 5-O-glucoside-6-O-hydroxycinnamoyltransferase (HCCOAHCMLT)
   Caffeoyl-CoA + Delphinidin 3,5-diglucoside ⇌ CoA + Delphinidin 3-glucoside 5-caffoyl-glucoside + H+  (cytosol)
   Genes: SAG0305_RS115745

6. hydroxycinnamoyl-CoA:anthocyanidin 3,5-diglucoside 5-O-glucoside-6-O-hydroxycinnamoyltransferase (HCCOAHCT)
   4-coumaroyl-CoA(4-) + Pelargonidin 3,5-di-beta-D-glucoside ⇌ Pelargonidin 3-O-beta-D-glucoside 5-O-(6-coumaroyl-beta-D-glucoside) + CoA  (cytosol)
   Genes: SAG0305_RS115745

7. hydroxycinnamoyl-CoA:anthocyanidin 3,5-diglucoside 5-O-glucoside-6-O-hydroxycinnamoyltransferase (HCLCOAHCT)
   4-coumaroyl-CoA(4-) + Delphinidin 3,5-diglucoside ⇌ Delphinidin 3-O-beta-D-glucoside 5-O-(6-coumaroyl-beta-D-glucoside) + CoA  (cytosol)
   Genes: SAG0305_RS115745

8. hydroxycinnamoyl-CoA:anthocyanidin 3,5-diglucoside 5-O-glucoside-6-O-hydroxycinnamoyltransferase (HCMLCOAHCLT)
   Caffeoyl-CoA + Cyanin ⇌ Cyanidin 3-glucoside 5-caffeoylglucoside + CoA + H+  (cytosol)
   Genes: SAG0305_RS115745

9. hydroxycinnamoyl-CoA:anthocyanidin 3,5-diglucoside 5-O-glucoside-6-O-hydroxycinnamoyltransferase (HCMLCOAHCT)
   4-coumaroyl-CoA(4-) + Cyanin ⇌ Cyanidin 3-O-beta-D-glucoside 5-O-(6-coumaroyl-beta-D-glucoside) + CoA  (cytosol)
   Genes: SAG0305_RS115745

10. (R)-mandelate:NAD+ 2-oxidoreductase (MNDLTOR)
   NAD+ + (R)-Mandelate ⇌ Benzoylformate + H+ + NADH  (cytosol)
   Genes: WP_000542448.1 or SAG0305_RS111565

11. (R)-(+)-Citronellal:NAD+ Oxidoreductase (RCTRNLOR)
   H2O + NAD+ + (R)-(+)-Citronellal ⇌ Citronellate + 2 H+ + NADH  (cytosol)
   Genes: WP_000542448.1 or SAG0305_RS111565

12. (S)-(-)-Citronellal:NAD+ Oxidoreductase (SCTRNLOR)
   H2O + NAD+ + (S)-3,7-Dimethyloct-6-enal ⇌ Citronellate + 2 H+ + NADH  (cytosol)
   Genes: WP_000542448.1 or SAG0305_RS111565

13. thiomorpholine-3-carboxylate:NADP+ 5,6-oxidoreductase (TMCOR)
   NADP+ + Thiomorpholine 3-carboxylate ⇌ 3,4-Dehydrothiomorpholine-3-carboxylate + H+ + NADPH  (cytosol)
   Genes: QOR44_RS05405 [WP_000766628.1] or WP_000673645.1

14. thiomorpholine-3-carboxylate:NAD+ 5,6-oxidoreductase (TMRPNCOR)
   NAD+ + Thiomorpholine 3-carboxylate ⇌ 3,4-Dehydrothiomorpholine-3-carboxylate + H+ + NADH  (cytosol)
   Genes: QOR44_RS05405 [WP_000766628.1] or WP_000673645.1

15. violaxanthin-neoxanthin isomerase (epoxide-opening) (VXNTHNNI)
   Violaxanthin ⇌ Neoxanthin  (cytosol)
   Genes: WP_000049272.1 or WP_000675284.1 or SAG0305_RS114690

16. violaxanthin-neoxanthin isomerase (epoxide-opening) (VXTHNNXI)
   9-cis-Neoxanthin ⇌ 9-cis-Violaxanthin  (cytosol)
   Genes: WP_000049272.1 or WP_000675284.1 or SAG0305_RS114690